Model Exported from COBRA Toolbox (emilpaulitz/PCM): Ubiquinone and other terpenoid-quinone biosynthesis
Organism: an organism or community that the file does not name
15 reactions and 5 genes.

- S-Adenosylmethionine + 2-Methyl-6-phytylquinol <-> Adenosylhomocysteine + H+, proton + 2,3-Dimethyl-5-phytylquinol in the chloroplast. S-adenosyl-L-methionine:2-methyl-6-phytyl-1,4-benzoquinol C3-methyltransferase (EC 2.1.1.295), encoded by LOC102592709 or LOC102604412.
- S-Adenosylmethionine + Demethylphylloquinol <-> Adenosylhomocysteine + H+, proton + Phylloquinol in the chloroplast. S-adenosyl-L-methionine:2-phytyl-1,4-naphthoquinol C-methyltransferase (EC 2.1.1.329), no gene assigned.
- 2 H+, proton + Chorismate <-> Isochorismate in the chloroplast. chorismate hydroxymutase (EC 5.4.4.2), no gene assigned.
- alpha-Ketoglutarate, 2-Oxoglutarate + 2 H+, proton + Isochorismate -> CO2, carbon dioxide + 2-Succinyl-5-enolpyruvyl-6-hydroxy-3-cyclohexene-1-carboxylate in the chloroplast. 2-succinyl-5-enolpyruvyl-6-hydroxy-3-cyclohexene-1-carboxylate synthase (EC 2.2.1.9), no gene assigned. Imported from aragem model, gpr from Uniprot
- 2-Succinyl-5-enolpyruvyl-6-hydroxy-3-cyclohexene-1-carboxylate -> Pyruvate + H+, proton + (1R,6R)-6-Hydroxy-2-succinylcyclohexa-2,4-diene-1-carboxylate in the chloroplast. 2-succinyl-6-hydroxy-2,4-cyclohexadiene-1-carboxylate synthase (EC 4.2.99.20), no gene assigned. Imported from aragem model, gpr from Uniprot
- Adenosine 5-triphosphate + CoA + 3 H+, proton + 2-Succinylbenzoate -> Diphosphate, Pyrophosphate + Adenosine 5-monophosphate + 2-Succinylbenzoyl-CoA in the chloroplast. O-succinylbenzoate:CoA ligase (AMP-forming) (EC 6.2.1.26), no gene assigned. Imported from aragem model, gpr from Uniprot
- 2-Succinylbenzoyl-CoA -> H2O, water + 1,4-Dihydroxy-2-naphthoyl-CoA in the chloroplast. 4-(2-carboxyphenyl)-4-oxobutanoyl-CoA dehydratase (cyclizing) (EC 4.1.3.36), no gene assigned. Evidence and GPR from Uniprot or BRENDA
- NADPH + H+, proton + 2-Phytyl-1,4-naphthoquinone <-> NADP+ + Demethylphylloquinol in the chloroplast. NADPH:demethylphylloquinone oxidoreductase (EC 1.6.5.12), encoded by LOC102581506.
- S-Adenosylmethionine + 6-Geranylgeranyl-2-methylbenzene-1,4-diol <-> Adenosylhomocysteine + H+, proton + 6-Geranylgeranyl-2,3-dimethylbenzene-1,4-diol in the chloroplast. S-adenosyl-L-methionine:6-geranylgeranyl-2-methylbenzene-1,4-diol C3-methyltransferase (EC 2.1.1.295), encoded by LOC102592709 or LOC102604412.
- (1R,6R)-6-Hydroxy-2-succinylcyclohexa-2,4-diene-1-carboxylate -> H2O, water + 2-Succinylbenzoate in the chloroplast. (1R,6R)-6-hydroxy-2-succinylcyclohexa-2,4-diene-1-carboxylate hydrolyase (2-succinylbenzoate-forming) (EC 4.2.1.113), no gene assigned. Imported from aragem model, gpr from Uniprot
- 2,3-Dimethyl-5-phytylquinol <-> gamma-Tocopherol in the chloroplast. gamma-tocopherol lyase (decyclizing) (EC 5.5.1.24), encoded by SXD1.
- S-Adenosylmethionine + gamma-Tocopherol -> Adenosylhomocysteine + H+, proton + alpha-Tocopherol in the chloroplast. S-adenosyl-L-methionine:gamma-tocopherol 5-O-methyltransferase (EC 2.1.1.95), encoded by GAMMA-TMT. Imported from aragem model, gpr from Uniprot
- 2-Methyl-6-phytylquinol <-> delta-Tocopherol in the chloroplast. delta-tocopherol lyase (decyclizing) (EC 5.5.1.24), encoded by SXD1.
- S-Adenosylmethionine + delta-Tocopherol -> Adenosylhomocysteine + H+, proton + beta-Tocopherol in the chloroplast. S-adenosyl-L-methionine:delta-tocopherol 5-O-methyltransferase (EC 2.1.1.95), encoded by GAMMA-TMT. Imported from aragem model, gpr from Uniprot
- [PR010401] Phytyl_diphosphate + 2-Carboxy-1,4-naphthoquinone -> CO2, carbon dioxide + Diphosphate, Pyrophosphate + 2-Phytyl-1,4-naphthoquinone in the chloroplast. phytyl-diphosphate:2-carboxy-1,4-naphthoquinone phytyltransferase (EC 2.5.1.130), no gene assigned. Evidence and GPR from Uniprot or BRENDA